Chloroalkane and chloroalkene degradation in Fusobacterium nucleatum subsp. nucleatum ChDC F316
Subsystem of 1307428.4 (emmamglass/PATHGENN), a genome-scale metabolic model of Fusobacterium nucleatum subsp. nucleatum ChDC F316. It holds 3 reactions and 4 genes.
The model file names no subsystems; reactions are grouped by the subsystem or pathway that their identifiers have in BiGG, VMH, KEGG or MetaCyc, so a group may be only a fragment of its pathway.
The model names genes by KEGG entries, such as fhw:RN87_05310. These are probably homologs, not this organism's own genes.

reaction | equation | compartment | EC | gene rule | PMID
rxn06890_c: rxn06890 | cis-3-Chloroallyl aldehyde + H2O -> cis-3-Chloroacrylic acid + 3 H+ | cytosol | 1.2.1.3 | fhw:RN87_05310 | -
rxn03598_c: Chloroacetaldehyde:NAD+ oxidoreductase | 2-Chloroethanal + H2O + NAD <-> Chloroacetic acid + NADH + 2 H+ | cytosol | 1.2.1.-, 1.2.1.3 | fhw:RN87_05310 | -
rxn06926_c: Reduced Ferredoxin:Acetylene Oxidoreductase (Atp-Hydrolysing) | Ethyne + H2O + ATP + H+ + Reducedferredoxin <-> Ethylene + ADP + Phosphate + Oxidizedferredoxin | cytosol | 1.18.6.1 | dwd:DSCW_30950 or mbn:Mboo_1997 or fnu:FN0303 | -